One subsystem of Path2Models BMID000000140620, a genome-scale metabolic model of Komagataella pastoris (strain GS115 / ATCC 20864): 11 reactions and 16 genes.
The model assigns no subsystems; reactions are grouped by the KEGG pathway of their KEGG reaction, so a group may be only a fragment of its pathway. Arrows are two-way because the pipeline did not curate directions.

reaction | equation | compartment | EC | gene rule | PMID
4-aminobutanal:NAD+ 1-oxidoreductase | H2O + 4-ammoniobutanal + NAD(+) <-> 2 H(+) + NADH(2-) + 4-aminobutanoate | intracellular | 1.2.1.-, 1.2.1.19, 1.2.1.3 | PAS_chr1_4_0064 or PAS_chr2_1_0853 or PAS_chr3_0987 or PAS_chr4_0043 | -
3-Oxopropanoate:NAD+ oxidoreductase (decarboxylating, CoA-acetylating) | CoA + 3-oxopropanoate + NAD(+) <-> NADH(2-) + CO(2) + acetyl-CoA(4-) | intracellular | 1.2.1.-, 1.2.1.18, 1.2.1.27 | PAS_chr4_0470 | -
3-Oxopropanoate:NADP+ oxidoreductase (decarboxylating, CoA-acetylating) | CO(2) + acetyl-CoA(4-) + NADPH <-> CoA + 3-oxopropanoate + NADP(+) | intracellular | 1.2.1.-, 1.2.1.18 | PAS_chr4_0470 | -
beta-alanine:2-oxoglutarate aminotransferase | 3-oxopropanoate + L-glutamate <-> beta-alanine zwitterion + 2-oxoglutarate | intracellular | 2.6.1.19, 2.6.1.55 | PAS_chr2_1_0107 or PAS_chr4_0677 | -
(R)-Pantoate:beta-alanine ligase (AMP-forming) | H(+) + diphosphate(3-) + AMP + (R)-pantothenate <-> beta-alanine zwitterion + ATP + (R)-pantoate | intracellular | 6.3.2.1 | PAS_chr1_4_0198 | -
L-aspartate 1-carboxy-lyase (beta-alanine-forming) | H(+) + L-aspartate(1-) <-> CO(2) + beta-alanine zwitterion | intracellular | 4.1.1.11, 4.1.1.15 | PAS_chr2_1_0343 or PAS_chr3_0965 | -
3-aminopropanal:NAD+ oxidoreductase | H2O + 3-ammoniopropanal + NAD(+) <-> 2 H(+) + NADH(2-) + beta-alanine zwitterion | intracellular | 1.2.1.-, 1.2.1.19, 1.2.1.3, 1.2.1.5, 1.2.1.8 | PAS_chr1_4_0064 or PAS_chr2_1_0853 or PAS_chr3_0987 or PAS_chr4_0043 or PAS_chr2_1_0453 | -
L-Alanine:3-oxopropanoate aminotransferase | 3-oxopropanoate + L-alanine zwitterion <-> beta-alanine zwitterion + pyruvate | intracellular | 2.6.1.18 | PAS_chr2_1_0107 or PAS_chr4_0677 | -
S-adenosylmethioninamine:spermidine 3-aminopropyltransferase | H(+) + 5'-S-methyl-5'-thioadenosine + spermine(4+) <-> spermidine(3+) + S-adenosylmethioninaminium | intracellular | 2.5.1.16, 2.5.1.22 | PAS_chr2_1_0885 | -
R03158 | H(+) + CoA + 3-hydroxypropanoate <-> 3-hydroxypropanoyl-CoA(4-) + H2O | intracellular | 3.1.2.4 | PAS_chr3_0937 | -
primary-amine oxidase | H2O + propane-1,3-diamine + dioxygen <-> NH4(+) + hydrogen peroxide + 3-ammoniopropanal | intracellular | 1.4.3.21, 1.4.3.22, 1.4.3.6 | PAS_chr1_4_0441 or PAS_chr2_1_0307 or PAS_chr4_0621 | -

Genes: PAS_chr1_4_0064, PAS_chr2_1_0853, PAS_chr3_0987, PAS_chr4_0043, PAS_chr2_1_0885, PAS_chr3_0937, PAS_chr4_0470, PAS_chr2_1_0107, PAS_chr4_0677, PAS_chr1_4_0198, PAS_chr2_1_0343, PAS_chr3_0965, PAS_chr1_4_0441, PAS_chr2_1_0307, PAS_chr4_0621, PAS_chr2_1_0453

Subsystem: beta-Alanine metabolism